Pathway: Biosynthesis of amino acids - Thermus thermophilus JL-18
KEGG pathway ttl01230
Organism: Thermus thermophilus JL-18 (Prokaryotes > Bacteria > Deinococcota > Thermus)
Genes are placed on KEGG's reference pathway by orthology. The organism may not use every step.
Class: Pathway map

Valine/isoleucine biosynthesis, pyruvate => valine / 2-oxobutanoate => isoleucine (module M00019, complete in this genome)
Step 1: Pyruvate => (S)-2-Acetolactate. (S)-2-Acetolactate + CO2 <=> 2 Pyruvate (R00226, EC 2.2.1.6). Catalysed by acetolactate synthase I/II/III large subunit: TtJL18_0838; acetolactate synthase I/III small subunit: TtJL18_0839.
Step 2: (S)-2-Acetolactate <=> 3-Hydroxy-3-methyl-2-oxobutanoic acid (R05071, EC 1.1.1.86). Catalysed by ketol-acid reductoisomerase: TtJL18_0840.
Step 3: 3-Hydroxy-3-methyl-2-oxobutanoic acid => (R)-2,3-Dihydroxy-3-methylbutanoate. (R)-2,3-Dihydroxy-3-methylbutanoate + NADP+ <=> 3-Hydroxy-3-methyl-2-oxobutanoic acid + NADPH + H+ (R04440, EC 1.1.1.86). Catalysed by ketol-acid reductoisomerase: TtJL18_0840.
Alternative to steps 2-3: (S)-2-Acetolactate => (R)-2,3-Dihydroxy-3-methylbutanoate. (R)-2,3-Dihydroxy-3-methylbutanoate + NADP+ <=> (S)-2-Acetolactate + NADPH + H+ (R04439, EC 1.1.1.86). Catalysed by ketol-acid reductoisomerase: TtJL18_0840.
Step 4: (R)-2,3-Dihydroxy-3-methylbutanoate => 3-Methyl-2-oxobutanoic acid. (R)-2,3-Dihydroxy-3-methylbutanoate <=> 3-Methyl-2-oxobutanoic acid + H2O (R04441, EC 4.2.1.9). Catalysed by dihydroxy-acid dehydratase: TtJL18_0813.
Step 5: 3-Methyl-2-oxobutanoic acid <=> L-Valine. L-Valine + 2-Oxoglutarate <=> 3-Methyl-2-oxobutanoic acid + L-Glutamate (R01214, EC 2.6.1.42). Catalysed by branched-chain amino acid aminotransferase: TtJL18_1837.
Step 6: New starting compound: 2-Oxobutanoate => (S)-2-Aceto-2-hydroxybutanoate. Pyruvate + 2-Oxobutanoate <=> (S)-2-Aceto-2-hydroxybutanoate + CO2 (R08648, EC 2.2.1.6). Catalysed by acetolactate synthase I/II/III large subunit: TtJL18_0838; acetolactate synthase I/III small subunit: TtJL18_0839.
Step 7: (S)-2-Aceto-2-hydroxybutanoate <=> (R)-3-Hydroxy-3-methyl-2-oxopentanoate (R05069, EC 1.1.1.86). Catalysed by ketol-acid reductoisomerase: TtJL18_0840.
Step 8: (R)-3-Hydroxy-3-methyl-2-oxopentanoate => (R)-2,3-Dihydroxy-3-methylpentanoate. (R)-2,3-Dihydroxy-3-methylpentanoate + NADP+ <=> (R)-3-Hydroxy-3-methyl-2-oxopentanoate + NADPH + H+ (R05068, EC 1.1.1.86). Catalysed by ketol-acid reductoisomerase: TtJL18_0840.
Step 9: (R)-2,3-Dihydroxy-3-methylpentanoate => (S)-3-Methyl-2-oxopentanoic acid. (R)-2,3-Dihydroxy-3-methylpentanoate <=> (S)-3-Methyl-2-oxopentanoic acid + H2O (R05070, EC 4.2.1.9). Catalysed by dihydroxy-acid dehydratase: TtJL18_0813.
Step 10: (S)-3-Methyl-2-oxopentanoic acid <=> L-Isoleucine. L-Isoleucine + 2-Oxoglutarate <=> (S)-3-Methyl-2-oxopentanoic acid + L-Glutamate (R02199, EC 2.6.1.42). Catalysed by branched-chain amino acid aminotransferase: TtJL18_1837.

Histidine biosynthesis, PRPP => histidine (module M00026, complete in this genome)
Step 1: 5-Phospho-alpha-D-ribose 1-diphosphate => 1-(5-Phospho-D-ribosyl)-ATP. 1-(5-Phospho-D-ribosyl)-ATP + Diphosphate <=> ATP + 5-Phospho-alpha-D-ribose 1-diphosphate (R01071, EC 2.4.2.17). Catalysed by ATP phosphoribosyltransferase: TtJL18_1839; ATP phosphoribosyltransferase regulatory subunit: TtJL18_1840.
Step 2: 1-(5-Phospho-D-ribosyl)-ATP => Phosphoribosyl-AMP. 1-(5-Phospho-D-ribosyl)-ATP + H2O <=> Phosphoribosyl-AMP + Diphosphate (R04035, EC 3.6.1.31). Catalysed by phosphoribosyl-AMP cyclohydrolase / phosphoribosyl-ATP pyrophosphohydrolase: TtJL18_0602.
Step 3: Phosphoribosyl-AMP => 5-(5-Phospho-D-ribosylaminoformimino)-1-(5-phosphoribosyl)-imidazole-4-carboxamide. Phosphoribosyl-AMP + H2O <=> 5-(5-Phospho-D-ribosylaminoformimino)-1-(5-phosphoribosyl)-imidazole-4-carboxamide (R04037, EC 3.5.4.19). Catalysed by phosphoribosyl-AMP cyclohydrolase / phosphoribosyl-ATP pyrophosphohydrolase: TtJL18_0602.
Step 4: 5-(5-Phospho-D-ribosylaminoformimino)-1-(5-phosphoribosyl)-imidazole-4-carboxamide <=> N-(5'-Phospho-D-1'-ribulosylformimino)-5-amino-1-(5''-phospho-D-ribosyl)-4-imidazolecarboxamide (R04640, EC 5.3.1.16). Catalysed by phosphoribosyl isomerase A: TtJL18_0893.
Step 5: N-(5'-Phospho-D-1'-ribulosylformimino)-5-amino-1-(5''-phospho-D-ribosyl)-4-imidazolecarboxamide => D-erythro-1-(Imidazol-4-yl)glycerol 3-phosphate. N-(5'-Phospho-D-1'-ribulosylformimino)-5-amino-1-(5''-phospho-D-ribosyl)-4-imidazolecarboxamide + L-Glutamine <=> D-erythro-1-(Imidazol-4-yl)glycerol 3-phosphate + 1-(5'-Phosphoribosyl)-5-amino-4-imidazolecarboxamide + L-Glutamate (R04558, EC 4.3.2.10). Catalysed by imidazole glycerol-phosphate synthase subunit HisF: TtJL18_0603; imidazole glycerol-phosphate synthase subunit HisH: TtJL18_1650.
Step 6: D-erythro-1-(Imidazol-4-yl)glycerol 3-phosphate => 3-(Imidazol-4-yl)-2-oxopropyl phosphate. D-erythro-1-(Imidazol-4-yl)glycerol 3-phosphate <=> 3-(Imidazol-4-yl)-2-oxopropyl phosphate + H2O (R03457, EC 4.2.1.19). Catalysed by imidazoleglycerol-phosphate dehydratase: TtJL18_1651.
Step 7: 3-(Imidazol-4-yl)-2-oxopropyl phosphate => L-Histidinol phosphate. L-Histidinol phosphate + 2-Oxoglutarate <=> 3-(Imidazol-4-yl)-2-oxopropyl phosphate + L-Glutamate (R03243, EC 2.6.1.9). Catalysed by histidinol-phosphate aminotransferase: TtJL18_1652, TtJL18_2234.
Step 8: L-Histidinol phosphate => L-Histidinol. L-Histidinol phosphate + H2O <=> L-Histidinol + Orthophosphate (R03013, EC 3.1.3.15). Catalysed by histidinol-phosphatase (PHP family): TtJL18_0050.
Step 9: L-Histidinol => L-Histidinal. L-Histidinol + NAD+ <=> L-Histidinal + NADH + H+ (R03012, EC 1.1.1.23). Catalysed by histidinol dehydrogenase: TtJL18_1326.
Step 10: L-Histidinal => L-Histidine. L-Histidinal + H2O + NAD+ <=> L-Histidine + NADH + H+ (R01163, EC 1.1.1.23). Catalysed by histidinol dehydrogenase: TtJL18_1326.

Tryptophan biosynthesis, chorismate => tryptophan (module M00023, complete in this genome)
Step 1: Chorismate => Anthranilate. Chorismate + Ammonia <=> Anthranilate + Pyruvate + H2O (R00985, EC 4.1.3.27). Catalysed by anthranilate synthase component I: TtJL18_1942; anthranilate synthase component II: TtJL18_1941. Alternatively: Chorismate + L-Glutamine <=> Anthranilate + Pyruvate + L-Glutamate (R00986, EC 4.1.3.27). Catalysed by anthranilate synthase component I: TtJL18_1942; anthranilate synthase component II: TtJL18_1941.
Step 2: Anthranilate => N-(5-Phospho-D-ribosyl)anthranilate. N-(5-Phospho-D-ribosyl)anthranilate + Diphosphate <=> Anthranilate + 5-Phospho-alpha-D-ribose 1-diphosphate (R01073, EC 2.4.2.18). Catalysed by anthranilate phosphoribosyltransferase: TtJL18_1940.
Step 3: N-(5-Phospho-D-ribosyl)anthranilate <=> 1-(2-Carboxyphenylamino)-1-deoxy-D-ribulose 5-phosphate (R03509, EC 5.3.1.24). Catalysed by phosphoribosylanthranilate isomerase: TtJL18_1776; phosphoribosyl isomerase A: TtJL18_0893.
Step 4: 1-(2-Carboxyphenylamino)-1-deoxy-D-ribulose 5-phosphate => Indoleglycerol phosphate. 1-(2-Carboxyphenylamino)-1-deoxy-D-ribulose 5-phosphate <=> Indoleglycerol phosphate + CO2 + H2O (R03508, EC 4.1.1.48). Catalysed by indole-3-glycerol phosphate synthase: TtJL18_0894.
Step 5: Indoleglycerol phosphate => L-Tryptophan. L-Serine + Indoleglycerol phosphate <=> L-Tryptophan + D-Glyceraldehyde 3-phosphate + H2O (R02722, EC 4.2.1.20). Catalysed by tryptophan synthase alpha chain: TtJL18_0965; tryptophan synthase beta chain: TtJL18_0964.

Glycolysis, core module involving three-carbon compounds (module M00002, complete in this genome)
Step 1: Glycerone phosphate <=> D-Glyceraldehyde 3-phosphate. D-Glyceraldehyde 3-phosphate <=> Glycerone phosphate (R01015, EC 5.3.1.1). Catalysed by triosephosphate isomerase (TIM): TtJL18_1110.
Step 2: D-Glyceraldehyde 3-phosphate <=> 3-Phospho-D-glyceroyl phosphate. D-Glyceraldehyde 3-phosphate + Orthophosphate + NAD+ <=> 3-Phospho-D-glyceroyl phosphate + NADH + H+ (R01061, EC 1.2.1.12). Catalysed by glyceraldehyde 3-phosphate dehydrogenase (phosphorylating): TtJL18_1142.
Step 3: 3-Phospho-D-glyceroyl phosphate <=> 3-Phospho-D-glycerate. ATP + 3-Phospho-D-glycerate <=> ADP + 3-Phospho-D-glyceroyl phosphate (R01512, EC 2.7.2.3). Catalysed by phosphoglycerate kinase: TtJL18_1141.
Step 4: 3-Phospho-D-glycerate <=> 2-Phospho-D-glycerate. 2-Phospho-D-glycerate <=> 3-Phospho-D-glycerate (R01518, EC 5.4.2.11, 5.4.2.12). Catalysed by 2,3-bisphosphoglycerate-dependent phosphoglycerate mutase: TtJL18_0014, TtJL18_2218; 2,3-bisphosphoglycerate-independent phosphoglycerate mutase: TtJL18_1820.
Step 5: 2-Phospho-D-glycerate <=> Phosphoenolpyruvate. 2-Phospho-D-glycerate <=> Phosphoenolpyruvate + H2O (R00658, EC 4.2.1.11). Catalysed by enolase 1/2/3: TtJL18_0003.
Step 6: Phosphoenolpyruvate => Pyruvate. ATP + Pyruvate <=> ADP + Phosphoenolpyruvate (R00200, EC 2.7.1.40). Catalysed by pyruvate kinase: TtJL18_0004.

Threonine biosynthesis, aspartate => homoserine => threonine (module M00018, complete in this genome)
Step 1: L-Aspartate => 4-Phospho-L-aspartate. ATP + L-Aspartate <=> ADP + 4-Phospho-L-aspartate (R00480, EC 2.7.2.4). Catalysed by aspartate kinase: TtJL18_1542.
Step 2: 4-Phospho-L-aspartate => L-Aspartate 4-semialdehyde. L-Aspartate 4-semialdehyde + Orthophosphate + NADP+ <=> 4-Phospho-L-aspartate + NADPH + H+ (R02291, EC 1.2.1.11). Catalysed by aspartate-semialdehyde dehydrogenase: TtJL18_1530.
Step 3: L-Aspartate 4-semialdehyde => L-Homoserine. L-Homoserine + NAD+ <=> L-Aspartate 4-semialdehyde + NADH + H+ (R01773, EC 1.1.1.3). Catalysed by homoserine dehydrogenase: TtJL18_1589. Alternatively: L-Homoserine + NADP+ <=> L-Aspartate 4-semialdehyde + NADPH + H+ (R01775, EC 1.1.1.3). Catalysed by homoserine dehydrogenase: TtJL18_1589.
Step 4: L-Homoserine => O-Phospho-L-homoserine. ATP + L-Homoserine <=> ADP + O-Phospho-L-homoserine (R01771, EC 2.7.1.39). Catalysed by homoserine kinase: TtJL18_0654.
Step 5: O-Phospho-L-homoserine => L-Threonine. O-Phospho-L-homoserine + H2O <=> L-Threonine + Orthophosphate (R01466, EC 4.2.3.1). Catalysed by threonine synthase: TtJL18_1587.

Lysine biosynthesis, mediated by LysW, 2-aminoadipate => lysine (module M00031, complete in this genome)
Step 1: L-2-Aminoadipate => LysW-gamma-L-alpha-aminoadipate. L-2-Aminoadipate + alpha-Aminoadipate carrier protein LysW + ATP <=> LysW-gamma-L-alpha-aminoadipate + ADP + Orthophosphate (R09775, EC 6.3.2.43). Catalysed by [lysine-biosynthesis-protein LysW]---L-2-aminoadipate ligase: TtJL18_1989.
Step 2: LysW-gamma-L-alpha-aminoadipate => LysW-gamma-L-alpha-aminoadipyl 6-phosphate. LysW-gamma-L-alpha-aminoadipate + ATP <=> LysW-gamma-L-alpha-aminoadipyl 6-phosphate + ADP (R09776, EC 2.7.2.17). Catalysed by [amino group carrier protein]-L-2-aminoadipate/L-glutamate 6-kinase: TtJL18_1987.
Step 3: LysW-gamma-L-alpha-aminoadipyl 6-phosphate => LysW-gamma-L-alpha-aminoadipate 6-semialdehyde. LysW-gamma-L-alpha-aminoadipyl 6-phosphate + NADPH + H+ <=> LysW-gamma-L-alpha-aminoadipate 6-semialdehyde + NADP+ + Orthophosphate (R09777, EC 1.2.1.103). Catalysed by [amino group carrier protein]-6-phospho-L-2-aminoadipate/5-phospho-L-glutamate reductase: TtJL18_1988.
Step 4: LysW-gamma-L-alpha-aminoadipate 6-semialdehyde => LysW-gamma-L-lysine. LysW-gamma-L-alpha-aminoadipate 6-semialdehyde + L-Glutamate <=> LysW-gamma-L-lysine + 2-Oxoglutarate (R09778, EC 2.6.1.118). Catalysed by [amino-group carrier protein]-gamma-(L-lysyl/L-ornithyl)-L-glutamate aminotransferase: TtJL18_0289.
Step 5: LysW-gamma-L-lysine => L-Lysine. LysW-gamma-L-lysine + H2O <=> L-Lysine + alpha-Aminoadipate carrier protein LysW (R09779, EC 3.5.1.130). Catalysed by [amino group carrier protein]-lysine/ornithine hydrolase: TtJL18_0288.

Lysine biosynthesis, 2-oxoglutarate => 2-oxoadipate (module M00433, complete in this genome)
Step 1: 2-Oxoglutarate + Acetyl-CoA => (R)-2-Hydroxybutane-1,2,4-tricarboxylate. Acetyl-CoA + H2O + 2-Oxoglutarate <=> (R)-2-Hydroxybutane-1,2,4-tricarboxylate + CoA (R00271, EC 2.3.3.14). Catalysed by homocitrate synthase: TtJL18_1996.
Step 2: (R)-2-Hydroxybutane-1,2,4-tricarboxylate => (Z)-But-1-ene-1,2,4-tricarboxylate. (R)-2-Hydroxybutane-1,2,4-tricarboxylate <=> (Z)-But-1-ene-1,2,4-tricarboxylate + H2O (R03444, EC 4.2.1.114). Catalysed by methanogen homoaconitase large subunit: TtJL18_1993; methanogen homoaconitase small subunit: TtJL18_1992.
Step 3: (Z)-But-1-ene-1,2,4-tricarboxylate => Homoisocitrate. Homoisocitrate <=> (Z)-But-1-ene-1,2,4-tricarboxylate + H2O (R04371, EC 4.2.1.114). Catalysed by methanogen homoaconitase large subunit: TtJL18_1993; methanogen homoaconitase small subunit: TtJL18_1992.
Alternative to steps 2-3: (R)-2-Hydroxybutane-1,2,4-tricarboxylate <=> Homoisocitrate (R09720, EC 4.2.1.114). Catalysed by methanogen homoaconitase large subunit: TtJL18_1993; methanogen homoaconitase small subunit: TtJL18_1992.
Step 4: Homoisocitrate => 2-Oxoadipate. Homoisocitrate + NAD+ <=> 2-Oxoadipate + CO2 + NADH + H+ (R01934, EC 1.1.1.87). Catalysed by homoisocitrate dehydrogenase: TtJL18_0670.

Pentose phosphate pathway, non-oxidative phase, fructose-6P => ribose-5P (module M00007, complete in this genome)
Step 1: D-Fructose 6-phosphate + D-Glyceraldehyde 3-phosphate <=> D-Erythrose 4-phosphate + D-Xylulose 5-phosphate (R01067, EC 2.2.1.1). Catalysed by transketolase: TtJL18_1811.
Step 2: D-Erythrose 4-phosphate + D-Fructose 6-phosphate <=> Sedoheptulose 7-phosphate + D-Glyceraldehyde 3-phosphate. Sedoheptulose 7-phosphate + D-Glyceraldehyde 3-phosphate <=> D-Erythrose 4-phosphate + D-Fructose 6-phosphate (R08575, EC 2.2.1.2). Catalysed by transaldolase: TtJL18_0994.
Step 3: Sedoheptulose 7-phosphate + D-Glyceraldehyde 3-phosphate <=> D-Ribose 5-phosphate + D-Xylulose 5-phosphate (R01641, EC 2.2.1.1). Catalysed by transketolase: TtJL18_1811.
Step 4: D-Xylulose 5-phosphate <=> D-Ribulose 5-phosphate. D-Ribulose 5-phosphate <=> D-Xylulose 5-phosphate (R01529, EC 5.1.3.1). Catalysed by ribulose-phosphate 3-epimerase: TtJL18_1809.
Step 5: D-Ribulose 5-phosphate <=> D-Ribose 5-phosphate. D-Ribose 5-phosphate <=> D-Ribulose 5-phosphate (R01056, EC 5.3.1.6). Catalysed by ribose 5-phosphate isomerase A: TtJL18_0751.

Citrate cycle, first carbon oxidation, oxaloacetate => 2-oxoglutarate (module M00010, complete in this genome)
Step 1: Oxaloacetate + Acetyl-CoA => Citrate. Citrate + CoA <=> Acetyl-CoA + H2O + Oxaloacetate (R00351, EC 2.3.3.1, 2.3.3.5). Catalysed by citrate synthase: TtJL18_0706.
Step 2: Citrate => Isocitrate. Citrate <=> cis-Aconitate + H2O (R01325, EC 4.2.1.3). Catalysed by aconitate hydratase: TtJL18_1321. Then: Isocitrate <=> cis-Aconitate + H2O (R01900, EC 4.2.1.3). Catalysed by aconitate hydratase: TtJL18_1321. Alternatively: Citrate <=> Isocitrate (R01324, EC 4.2.1.3). Catalysed by aconitate hydratase: TtJL18_1321.
Step 3: Isocitrate => 2-Oxoglutarate. Isocitrate + NADP+ <=> Oxalosuccinate + NADPH + H+ (R01899, EC 1.1.1.42). Catalysed by isocitrate dehydrogenase: TtJL18_0507. Then: Oxalosuccinate <=> 2-Oxoglutarate + CO2 (R00268, EC 1.1.1.42). Catalysed by isocitrate dehydrogenase: TtJL18_0507. Alternatively: Isocitrate + NADP+ <=> 2-Oxoglutarate + CO2 + NADPH + H+ (R00267, EC 1.1.1.42). Catalysed by isocitrate dehydrogenase: TtJL18_0507.

Proline biosynthesis, glutamate => proline (module M00015, complete in this genome)
Step 1: L-Glutamate => L-Glutamyl 5-phosphate. ATP + L-Glutamate <=> ADP + L-Glutamyl 5-phosphate (R00239, EC 2.7.2.11). Catalysed by glutamate 5-kinase: TtJL18_2014.
Step 2: L-Glutamyl 5-phosphate => L-Glutamate 5-semialdehyde. L-Glutamate 5-semialdehyde + Orthophosphate + NADP+ <=> L-Glutamyl 5-phosphate + NADPH + H+ (R03313, EC 1.2.1.41). Catalysed by glutamate-5-semialdehyde dehydrogenase: TtJL18_2015.
Step 3: L-Glutamate 5-semialdehyde => (S)-1-Pyrroline-5-carboxylate. L-Glutamate 5-semialdehyde <=> (S)-1-Pyrroline-5-carboxylate + H2O (R03314). Non-enzymatic.
Step 4: (S)-1-Pyrroline-5-carboxylate => L-Proline. L-Proline + NADP+ <=> (S)-1-Pyrroline-5-carboxylate + NADPH + H+ (R01251, EC 1.5.1.2). Catalysed by pyrroline-5-carboxylate reductase: TtJL18_1195.

Arginine biosynthesis, ornithine => arginine (module M00844, complete in this genome)
Step 1: Carbamoyl phosphate + L-Ornithine => L-Citrulline. Carbamoyl phosphate + L-Ornithine <=> Orthophosphate + L-Citrulline (R01398, EC 2.1.3.3). Catalysed by ornithine carbamoyltransferase: TtJL18_0856.
Step 2: L-Citrulline + L-Aspartate => N-(L-Arginino)succinate. ATP + L-Citrulline + L-Aspartate <=> AMP + Diphosphate + N-(L-Arginino)succinate (R01954, EC 6.3.4.5). Catalysed by argininosuccinate synthase: TtJL18_0105.
Step 3: N-(L-Arginino)succinate => L-Arginine + Fumarate. N-(L-Arginino)succinate <=> Fumarate + L-Arginine (R01086, EC 4.3.2.1). Catalysed by argininosuccinate lyase: TtJL18_0106.

Methionine biosynthesis, aspartate => homoserine => methionine (module M00017, partly present)
Step 1: L-Aspartate => 4-Phospho-L-aspartate. Reaction R00480 (TtJL18_1542), as in step 1 of module M00018.
Step 2: 4-Phospho-L-aspartate => L-Aspartate 4-semialdehyde. Reaction R02291 (TtJL18_1530), as in step 2 of module M00018.
Step 3: L-Aspartate 4-semialdehyde => L-Homoserine. Reaction R01773 (TtJL18_1589), as in step 3 of module M00018. Alternatively: Reaction R01775 (TtJL18_1589), as in step 3 of module M00018.
Step 4: L-Homoserine => O-Succinyl-L-homoserine. Succinyl-CoA + L-Homoserine <=> CoA + O-Succinyl-L-homoserine (R01777, EC 2.3.1.46). Catalysed by homoserine O-acetyltransferase/O-succinyltransferase: TtJL18_1292.
Step 5: O-Succinyl-L-homoserine => L-Cystathionine. Reaction R03260. No gene is listed for this step.
Step 6: From the product of step 3: L-Homoserine => O-Phospho-L-homoserine. Reaction R01771 (TtJL18_0654), as in step 4 of module M00018.
Step 7: O-Phospho-L-homoserine => L-Cystathionine. Reaction R13363. No gene is listed for this step.
Step 8: L-Cystathionine => L-Homocysteine. L-Cystathionine + H2O <=> L-Homocysteine + Ammonia + Pyruvate (R01286, EC 4.4.1.13). Catalysed by cysteine-S-conjugate beta-lyase: TtJL18_0425.
Step 9: L-Homocysteine => L-Methionine. 5-Methyltetrahydrofolate + L-Homocysteine <=> Tetrahydrofolate + L-Methionine (R00946, EC 2.1.1.13). Catalysed by 5-methyltetrahydrofolate--homocysteine methyltransferase: TtJL18_1453.

Shikimate pathway, phosphoenolpyruvate + erythrose-4P => chorismate (module M00022, partly present)
Step 1: Phosphoenolpyruvate + D-Erythrose 4-phosphate => 2-Dehydro-3-deoxy-D-arabino-heptonate 7-phosphate. Phosphoenolpyruvate + D-Erythrose 4-phosphate + H2O <=> 2-Dehydro-3-deoxy-D-arabino-heptonate 7-phosphate + Orthophosphate (R01826, EC 2.5.1.54). Catalysed by 3-deoxy-7-phosphoheptulonate synthase: TtJL18_1251; 3-deoxy-7-phosphoheptulonate synthase / chorismate mutase: TtJL18_1692.
Step 2: 2-Dehydro-3-deoxy-D-arabino-heptonate 7-phosphate => 3-Dehydroquinate. 2-Dehydro-3-deoxy-D-arabino-heptonate 7-phosphate <=> 3-Dehydroquinate + Orthophosphate (R03083, EC 4.2.3.4). Catalysed by 3-dehydroquinate synthase: TtJL18_0662.
Step 3: 3-Dehydroquinate => 3-Dehydroshikimate. 3-Dehydroquinate <=> 3-Dehydroshikimate + H2O (R03084, EC 4.2.1.10). Catalysed by 3-dehydroquinate dehydratase II: TtJL18_0695.
Step 4: 3-Dehydroshikimate => Shikimate. Reaction R02413. No gene is listed for this step.
Step 5: Shikimate => Shikimate 3-phosphate. ATP + Shikimate <=> ADP + Shikimate 3-phosphate (R02412, EC 2.7.1.71). Catalysed by shikimate kinase: TtJL18_0663.
Step 6: Shikimate 3-phosphate => 5-O-(1-Carboxyvinyl)-3-phosphoshikimate. Phosphoenolpyruvate + Shikimate 3-phosphate <=> Orthophosphate + 5-O-(1-Carboxyvinyl)-3-phosphoshikimate (R03460, EC 2.5.1.19). Catalysed by 3-phosphoshikimate 1-carboxyvinyltransferase: TtJL18_1624.
Step 7: 5-O-(1-Carboxyvinyl)-3-phosphoshikimate => Chorismate. 5-O-(1-Carboxyvinyl)-3-phosphoshikimate <=> Chorismate + Orthophosphate (R01714, EC 4.2.3.5). Catalysed by chorismate synthase: TtJL18_0664, TtJL18_1174.

Lysine biosynthesis, succinyl-DAP pathway, aspartate => lysine (module M00016, partly present)
Step 1: L-Aspartate => 4-Phospho-L-aspartate. Reaction R00480 (TtJL18_1542), as in step 1 of module M00018.
Step 2: 4-Phospho-L-aspartate => L-Aspartate 4-semialdehyde. Reaction R02291 (TtJL18_1530), as in step 2 of module M00018.
Step 3: L-Aspartate 4-semialdehyde => (2S,4S)-4-Hydroxy-2,3,4,5-tetrahydrodipicolinate. L-Aspartate 4-semialdehyde + Pyruvate <=> (2S,4S)-4-Hydroxy-2,3,4,5-tetrahydrodipicolinate + H2O (R10147, EC 4.3.3.7). Catalysed by 4-hydroxy-tetrahydrodipicolinate synthase: TtJL18_1095.
Step 4: (2S,4S)-4-Hydroxy-2,3,4,5-tetrahydrodipicolinate => 2,3,4,5-Tetrahydrodipicolinate. Reaction R04198 or R04199. No gene is listed for this step.
Step 5: 2,3,4,5-Tetrahydrodipicolinate => N-Succinyl-2-L-amino-6-oxoheptanedioate. Reaction R04365. No gene is listed for this step.
Step 6: N-Succinyl-2-L-amino-6-oxoheptanedioate => N-Succinyl-LL-2,6-diaminoheptanedioate. N-Succinyl-LL-2,6-diaminoheptanedioate + 2-Oxoglutarate <=> N-Succinyl-2-L-amino-6-oxoheptanedioate + L-Glutamate (R04475, EC 2.6.1.17). Catalysed by N-succinyldiaminopimelate aminotransferase: TtJL18_1120.
Step 7: N-Succinyl-LL-2,6-diaminoheptanedioate => LL-2,6-Diaminoheptanedioate. N-Succinyl-LL-2,6-diaminoheptanedioate + H2O <=> Succinate + LL-2,6-Diaminoheptanedioate (R02734, EC 3.5.1.18). Catalysed by succinyl-diaminopimelate desuccinylase: TtJL18_2077.
Step 8: LL-2,6-Diaminoheptanedioate => meso-2,6-Diaminoheptanedioate. Reaction R02735. No gene is listed for this step.
Step 9: meso-2,6-Diaminoheptanedioate => L-Lysine. Reaction R00451. No gene is listed for this step.

Ornithine biosynthesis, glutamate => ornithine (module M00028, partly present)
Step 1: L-Glutamate => N-Acetyl-L-glutamate. Acetyl-CoA + L-Glutamate <=> CoA + N-Acetyl-L-glutamate (R00259, EC 2.3.1.1). Catalysed by amino-acid N-acetyltransferase: TtJL18_0107; glutamate N-acetyltransferase / amino-acid N-acetyltransferase: TtJL18_0859.
Step 2: N-Acetyl-L-glutamate => N-Acetyl-L-glutamate 5-phosphate. ATP + N-Acetyl-L-glutamate <=> ADP + N-Acetyl-L-glutamate 5-phosphate (R02649, EC 2.7.2.8). Catalysed by acetylglutamate kinase: TtJL18_2037.
Step 3: N-Acetyl-L-glutamate 5-phosphate => N-Acetyl-L-glutamate 5-semialdehyde. N-Acetyl-L-glutamate 5-semialdehyde + Orthophosphate + NADP+ <=> N-Acetyl-L-glutamate 5-phosphate + NADPH + H+ (R03443, EC 1.2.1.38). Catalysed by N-acetyl-gamma-glutamyl-phosphate reductase: TtJL18_0858.
Step 4: N-Acetyl-L-glutamate 5-semialdehyde => N-Acetylornithine. Reaction R02283. No gene is listed for this step.
Step 5: N-Acetylornithine => L-Ornithine. N-Acetylornithine + L-Glutamate <=> L-Ornithine + N-Acetyl-L-glutamate (R02282, EC 2.3.1.35). Catalysed by glutamate N-acetyltransferase / amino-acid N-acetyltransferase: TtJL18_0859.

Ornithine biosynthesis, mediated by LysW, glutamate => ornithine (module M00763, partly present)
Step 1: L-Glutamate => LysW-L-glutamate. Reaction R10929. No gene is listed for this step.
Step 2: LysW-L-glutamate => LysW-L-glutamyl 5-phosphate. LysW-L-glutamate + ATP <=> LysW-L-glutamyl 5-phosphate + ADP (R10930, EC 2.7.2.19). Catalysed by [amino group carrier protein]-L-2-aminoadipate/L-glutamate 6-kinase: TtJL18_1987.
Step 3: LysW-L-glutamyl 5-phosphate => LysW-L-glutamate 5-semialdehyde. LysW-L-glutamyl 5-phosphate + NADPH + H+ <=> LysW-L-glutamate 5-semialdehyde + NADP+ + Orthophosphate (R10931, EC 1.2.1.106). Catalysed by [amino group carrier protein]-6-phospho-L-2-aminoadipate/5-phospho-L-glutamate reductase: TtJL18_1988.
Step 4: LysW-L-glutamate 5-semialdehyde => LysW-L-ornithine. LysW-L-glutamate 5-semialdehyde + L-Glutamate <=> LysW-L-ornithine + 2-Oxoglutarate (R10932, EC 2.6.1.-). Catalysed by [amino-group carrier protein]-gamma-(L-lysyl/L-ornithyl)-L-glutamate aminotransferase: TtJL18_0289.
Step 5: LysW-L-ornithine => L-Ornithine. LysW-L-ornithine + H2O <=> L-Ornithine + alpha-Aminoadipate carrier protein LysW (R10933, EC 3.5.1.132). Catalysed by [amino group carrier protein]-lysine/ornithine hydrolase: TtJL18_0288.

Phenylalanine biosynthesis, chorismate => phenylpyruvate => phenylalanine (module M00024, partly present)
Step 1: Chorismate <=> Prephenate (R01715, EC 5.4.99.5). Catalysed by chorismate mutase: TtJL18_1178; 3-deoxy-7-phosphoheptulonate synthase / chorismate mutase: TtJL18_1692.
Step 2: Prephenate => Phenylpyruvate. Prephenate <=> Phenylpyruvate + H2O + CO2 (R01373, EC 4.2.1.51). Catalysed by prephenate dehydratase: TtJL18_0955.
Step 3: Phenylpyruvate => L-Phenylalanine. L-Phenylalanine + 2-Oxoglutarate <=> Phenylpyruvate + L-Glutamate (R00694, EC 2.6.1.1, 2.6.1.9). Catalysed by aspartate aminotransferase: TtJL18_1745; histidinol-phosphate aminotransferase: TtJL18_1652, TtJL18_2234.

Tyrosine biosynthesis, chorismate => HPP => tyrosine (module M00025, partly present)
Step 1: Chorismate => Prephenate. Reaction R01715 (TtJL18_1178, TtJL18_1692), as in step 1 of module M00024.
Step 2: Prephenate => 3-(4-Hydroxyphenyl)pyruvate. Prephenate + NAD+ <=> 3-(4-Hydroxyphenyl)pyruvate + CO2 + NADH + H+ (R01728, EC 1.3.1.12). Catalysed by prephenate dehydrogenase: TtJL18_1252.
Step 3: 3-(4-Hydroxyphenyl)pyruvate => L-Tyrosine. L-Tyrosine + 2-Oxoglutarate <=> 3-(4-Hydroxyphenyl)pyruvate + L-Glutamate (R00734, EC 2.6.1.1, 2.6.1.9). Catalysed by aspartate aminotransferase: TtJL18_1745; histidinol-phosphate aminotransferase: TtJL18_1652, TtJL18_2234.

Isoleucine biosynthesis, pyruvate => 2-oxobutanoate (module M00535, partly present)
Step 1: Pyruvate => (R)-2-Methylmalate. Reaction R07399. No gene is listed for this step.
Step 2: (R)-2-Methylmalate => 2-Methylmaleate. (R)-2-Methylmalate <=> 2-Methylmaleate + H2O (R03896, EC 4.2.1.35). Catalysed by 3-isopropylmalate/(R)-2-methylmalate dehydratase large subunit: TtJL18_0819; 3-isopropylmalate/(R)-2-methylmalate dehydratase small subunit: TtJL18_0818.
Step 3: 2-Methylmaleate => D-erythro-3-Methylmalate. 2-Methylmaleate + H2O <=> D-erythro-3-Methylmalate (R03898, EC 4.2.1.35). Catalysed by 3-isopropylmalate/(R)-2-methylmalate dehydratase large subunit: TtJL18_0819; 3-isopropylmalate/(R)-2-methylmalate dehydratase small subunit: TtJL18_0818.
Step 4: D-erythro-3-Methylmalate => 2-Oxobutanoate. 2-Oxobutanoate + CO2 + NADH + H+ <=> D-erythro-3-Methylmalate + NAD+ (R00994, EC 1.1.1.85). Catalysed by 3-isopropylmalate dehydrogenase: TtJL18_0817.

Serine biosynthesis, glycerate-3P => serine (module M00020, partly present)
Step 1: 3-Phospho-D-glycerate <=> 3-Phosphonooxypyruvate. 3-Phospho-D-glycerate + NAD+ <=> 3-Phosphonooxypyruvate + NADH + H+ (R01513, EC 1.1.1.95). Catalysed by D-3-phosphoglycerate dehydrogenase / 2-oxoglutarate reductase: TtJL18_1105.
Step 2: 3-Phosphonooxypyruvate <=> O-Phospho-L-serine. Reaction R04173. No gene is listed for this step.
Step 3: O-Phospho-L-serine => L-Serine. O-Phospho-L-serine + H2O <=> L-Serine + Orthophosphate (R00582, EC 3.1.3.3). Catalysed by phosphoserine phosphatase: TtJL18_0097.

Formaldehyde assimilation, ribulose monophosphate pathway (module M00345, partly present)
Step 1: D-Ribulose 5-phosphate + Formaldehyde <=> D-arabino-Hex-3-ulose 6-phosphate. Reaction R05338. No gene is listed for this step.
Step 2: D-arabino-Hex-3-ulose 6-phosphate <=> D-Fructose 6-phosphate. Reaction R05339. No gene is listed for this step.
Step 3: D-Fructose 6-phosphate <=> D-Fructose 1,6-bisphosphate. ATP + D-Fructose 6-phosphate <=> ADP + D-Fructose 1,6-bisphosphate (R00756, EC 2.7.1.11). Catalysed by 6-phosphofructokinase 1: TtJL18_2048.
Step 4: D-Fructose 1,6-bisphosphate <=> D-Glyceraldehyde 3-phosphate. D-Fructose 1,6-bisphosphate <=> Glycerone phosphate + D-Glyceraldehyde 3-phosphate (R01068, EC 4.1.2.13). Catalysed by fructose 1,6-bisphosphate aldolase/phosphatase: TtJL18_1069; fructose-bisphosphate aldolase, class II: TtJL18_0271.

Further reactions
L-Methionine => S-Adenosyl-L-methionine. Orthophosphate + Diphosphate + S-Adenosyl-L-methionine <=> ATP + L-Methionine + H2O (R00177, EC 2.5.1.6). Catalysed by S-adenosylmethionine synthetase: TtJL18_0403.
S-Ribosyl-L-homocysteine => L-Homocysteine. S-Ribosyl-L-homocysteine <=> (S)-4,5-Dihydroxypentane-2,3-dione + L-Homocysteine (R01291, EC 4.4.1.21). Catalysed by S-ribosylhomocysteine lyase: TtJL18_0494.
L-Arginine => L-Ornithine + Urea. L-Arginine + H2O <=> L-Ornithine + Urea (R00551, EC 3.5.3.1). Catalysed by arginase: TtJL18_0548.
L-Arogenate => L-Phenylalanine. L-Arogenate <=> L-Phenylalanine + H2O + CO2 (R00691, EC 4.2.1.51). Catalysed by prephenate dehydratase: TtJL18_0955.
O-Acetyl-L-serine + Hydrogen sulfide => L-Cysteine. O-Acetyl-L-serine + Hydrogen sulfide <=> L-Cysteine + Acetate (R00897, EC 2.5.1.47). Catalysed by cysteine synthase: TtJL18_0034.
D-Ribose 5-phosphate => 5-Phospho-alpha-D-ribose 1-diphosphate. ATP + D-Ribose 5-phosphate <=> AMP + 5-Phospho-alpha-D-ribose 1-diphosphate (R01049, EC 2.7.6.1). Catalysed by ribose-phosphate pyrophosphokinase: TtJL18_0408, TtJL18_0496.
3-Methyl-2-oxobutanoic acid => alpha-Isopropylmalate. alpha-Isopropylmalate + CoA <=> Acetyl-CoA + 3-Methyl-2-oxobutanoic acid + H2O (R01213, EC 2.3.3.13). Catalysed by 2-isopropylmalate synthase: TtJL18_0841, TtJL18_0843.
alpha-Isopropylmalate => (2R,3S)-3-Isopropylmalate. (2R,3S)-3-Isopropylmalate <=> alpha-Isopropylmalate (R10170, EC 4.2.1.33). Catalysed by 3-isopropylmalate/(R)-2-methylmalate dehydratase large subunit: TtJL18_0819; 3-isopropylmalate/(R)-2-methylmalate dehydratase small subunit: TtJL18_0818.
(2R,3S)-3-Isopropylmalate => 4-Methyl-2-oxopentanoate. (2R,3S)-3-Isopropylmalate + NAD+ <=> 4-Methyl-2-oxopentanoate + CO2 + NADH + H+ (R10052, EC 1.1.1.85). Catalysed by 3-isopropylmalate dehydrogenase: TtJL18_0817.
L-Aspartate <=> Oxaloacetate. L-Aspartate + 2-Oxoglutarate <=> Oxaloacetate + L-Glutamate (R00355, EC 2.6.1.1). Catalysed by aspartate aminotransferase: TtJL18_1745.
L-Glutamate => L-Glutamine. ATP + L-Glutamate + Ammonia <=> ADP + Orthophosphate + L-Glutamine (R00253, EC 6.3.1.2). Catalysed by glutamine synthetase: TtJL18_0719.
L-Glutamine => L-Glutamate. 2 L-Glutamate + NADP+ <=> L-Glutamine + 2-Oxoglutarate + NADPH + H+ (R00114, EC 1.4.1.13). Catalysed by glutamate synthase (NADPH) large chain: TtJL18_0578.
L-Threonine <=> Glycine. L-Threonine <=> Glycine + Acetaldehyde (R00751, EC 4.1.2.48). Catalysed by threonine aldolase: TtJL18_1298.
Glycine <=> L-Serine. 5,10-Methylenetetrahydrofolate + Glycine + H2O <=> Tetrahydrofolate + L-Serine (R00945, EC 2.1.2.1). Catalysed by glycine hydroxymethyltransferase: TtJL18_0518.
L-Serine => Pyruvate. L-Serine <=> Pyruvate + Ammonia (R00220, EC 4.3.1.17). Catalysed by L-serine dehydratase: TtJL18_1030, TtJL18_1309.
(S)-1-Pyrroline-5-carboxylate => L-Proline. L-Proline + NAD+ <=> (S)-1-Pyrroline-5-carboxylate + NADH + H+ (R01248, EC 1.5.1.2). Catalysed by pyrroline-5-carboxylate reductase: TtJL18_1195.
O-Phospho-L-serine => L-Cysteine. O-Phospho-L-serine + Hydrogen sulfide <=> L-Cysteine + Orthophosphate (R07274, EC 2.5.1.47). Catalysed by cysteine synthase: TtJL18_0034.
L-Histidinol => L-Histidine. L-Histidinol + 2 NAD+ + H2O <=> L-Histidine + 2 NADH + 2 H+ (R01158, EC 1.1.1.23). Catalysed by histidinol dehydrogenase: TtJL18_1326.
L-Leucine <=> 4-Methyl-2-oxopentanoate. L-Leucine + 2-Oxoglutarate <=> 4-Methyl-2-oxopentanoate + L-Glutamate (R01090, EC 2.6.1.42). Catalysed by branched-chain amino acid aminotransferase: TtJL18_1837.

Modules complete in this genome
Valine/isoleucine biosynthesis, pyruvate => valine / 2-oxobutanoate => isoleucine (M00019)
Tryptophan biosynthesis, chorismate => tryptophan (M00023)
Histidine biosynthesis, PRPP => histidine (M00026)
Lysine biosynthesis, mediated by LysW, 2-aminoadipate => lysine (M00031)
Citrate cycle, first carbon oxidation, oxaloacetate => 2-oxoglutarate (M00010)
Glycolysis, core module involving three-carbon compounds (M00002)
PRPP biosynthesis, ribose-5P => PRPP (M00005)
Lysine biosynthesis, 2-oxoglutarate => 2-oxoadipate (M00433)
Pentose phosphate pathway, non-oxidative phase, fructose-6P => ribose-5P (M00007)
Proline biosynthesis, glutamate => proline (M00015)
Threonine biosynthesis, aspartate => homoserine => threonine (M00018)
Leucine biosynthesis, 2-oxoisovalerate => 2-oxoisocaproate (M00432)
Arginine biosynthesis, ornithine => arginine (M00844)
